Lysine metabolism in Staphylococcus aureus O11
Subsystem of AGORA2 Staphylococcus aureus O11, a genome-scale metabolic model of Staphylococcus aureus O11, version 2.01. It holds 8 reactions and 9 genes.

1. 4-hydroxy-tetrahydrodipicolinate synthase (4HTHDS)
   L-Aspartate 4-semialdehyde + Pyruvate ⇌ 4-hydroxy-tetrahydrodipicolinate + H2O + H+  (cytosol)
   Genes: 948561.3.236.peg

2. 4-hydroxy-tetrahydrodipicolinate reductase (4HTHDR)
   4-hydroxy-tetrahydrodipicolinate + H+ + NADH ⇌ H2O + NAD+ + 2,3,4,5-Tetrahydrodipicolinate  (cytosol)
   Genes: 948561.3.237.peg

3. L,L-diaminopimelate aminotransferase (irreversible) (26DAPLLATi)
   L-glutamate + H2O + H+ + 2,3,4,5-Tetrahydrodipicolinate → LL-2,6-Diaminoheptanedioate + 2-Oxoglutarate  (cytosol)
   Genes: 948561.3.238.peg

4. diaminopimelate epimerase (DAPE), EC 5.1.1.7
   LL-2,6-Diaminoheptanedioate ⇌ meso-2,6-Diaminoheptanedioate  (cytosol)
   Genes: SaO11_01279
   MetaNetX MNXR1432

5. diaminopimelate decarboxylase (DAPDC), EC 4.1.1.20
   meso-2,6-Diaminoheptanedioate + H+ → CO2 + L-lysine  (cytosol)
   Genes: 948561.3.176_21.peg or 948561.3.406_21.peg
   MetaNetX MNXR1430

6. lysine decarboxylase (LYSDC), EC 4.1.1.18
   H+ + L-lysine → 1,5-Diaminopentane + CO2  (cytosol)
   Genes: SaO11_00461
   MetaNetX MNXR3346

7. Acetyl-L,L-diaminopimelate aminotransferase (ACEDIPIT), EC 2.6.1.-
   2-Oxoglutarate + N6-Acetyl-LL-2,6-diaminoheptanedioate ⇌ N Acetyl L 2 amino 6 oxopimelate + L-glutamate  (cytosol)
   Genes: 948561.3.239.peg
   MetaNetX MNXR36038

8. N-acetyl-L,L-diaminopimelate deacetylase irreversible (DAPDAi)
   H2O + N6-Acetyl-LL-2,6-diaminoheptanedioate → LL-2,6-Diaminoheptanedioate + Acetate  (cytosol)
   Genes: 948561.3.240_18.peg